A KEGG organism pathway
Organism: Amphiura filiformis (Eukaryotes > Animals > other Deuterostomes > Echinoderms)
Genes are placed on KEGG's reference pathway by orthology. The organism may not use every step.
Only part of this genome's gene assignments is listed here.

Reaction sequence 1:
1. D-Glucose 1-phosphate => UDP-glucose. UTP + D-Glucose 1-phosphate <=> Diphosphate + UDP-glucose (R00289, EC 2.7.7.9). Catalysed by UTP--glucose-1-phosphate uridylyltransferase: 140152515.
2. UDP-glucose => UDP-glucuronate. UDP-glucose + H2O + 2 NAD+ <=> UDP-glucuronate + 2 NADH + 2 H+ (R00286, EC 1.1.1.22). Catalysed by UDPglucose 6-dehydrogenase: 140171347.
3. UDP-glucuronate => beta-D-Glucuronoside. UDP-glucuronate + ROH <=> UDP + beta-D-Glucuronoside (R01383, EC 2.4.1.17). Catalysed by glucuronosyltransferase: 140135758, 140136208, 140136465, 140136468, 140136953, 140139697, 140144445, 140146441, 140146446, 140152228, 140152573, 140153204, 140153205, 140157437, 140163153, 140163154, 140166564, 140169649, 140171226, 140172504, 140172505, 140172643, 140172645.
4. beta-D-Glucuronoside => D-Glucuronate. H2O + beta-D-Glucuronoside <=> D-Glucuronate + Alcohol (R01478, EC 3.2.1.31). Catalysed by beta-glucuronidase: 140155880.
5. D-Glucuronate => L-Gulonate. L-Gulonate + NADP+ <=> D-Glucuronate + NADPH + H+ (R01481, EC 1.1.1.2). Catalysed by alcohol dehydrogenase (NADP+): 140135888.
6. L-Gulonate => L-Gulono-1,4-lactone. L-Gulono-1,4-lactone + H2O <=> L-Gulonate (R02933, EC 3.1.1.17). Catalysed by gluconolactonase: 140169436.
7. L-Gulono-1,4-lactone => Ascorbate. L-Gulono-1,4-lactone + Oxygen <=> L-xylo-Hexulonolactone + Hydrogen peroxide (R03184, EC 1.1.3.8). Catalysed by L-gulonolactone oxidase: 140166272, 140166273. Then: Ascorbate <=> L-xylo-Hexulonolactone (R00647). Non-enzymatic. Alternatively: L-Gulono-1,4-lactone + Oxygen <=> Ascorbate + Hydrogen peroxide (R10053, EC 1.1.3.8). Catalysed by L-gulonolactone oxidase: 140166272, 140166273.

Reaction sequence 2 (genes listed for only part of it):
1. Glycine => 5-Aminolevulinate. Succinyl-CoA + Glycine <=> 5-Aminolevulinate + CoA + CO2 (R00830, EC 2.3.1.37). Catalysed by 5-aminolevulinate synthase: 140148042.
2. 5-Aminolevulinate => Porphobilinogen. 2 5-Aminolevulinate <=> Porphobilinogen + 2 H2O (R00036, EC 4.2.1.24). Catalysed by porphobilinogen synthase: 140165702.
3. Porphobilinogen => Hydroxymethylbilane. 4 Porphobilinogen + H2O <=> Hydroxymethylbilane + 4 Ammonia (R00084, EC 2.5.1.61). Catalysed by hydroxymethylbilane synthase: 140169997.
4. Hydroxymethylbilane => Uroporphyrinogen III. Hydroxymethylbilane <=> Uroporphyrinogen III + H2O (R03165, EC 4.2.1.75). Catalysed by uroporphyrinogen-III synthase: 140151424.
5. Uroporphyrinogen III => Coproporphyrinogen III. Uroporphyrinogen III <=> Coproporphyrinogen III + 4 CO2 (R03197, EC 4.1.1.37). Catalysed by uroporphyrinogen decarboxylase: 140146074.
6. Coproporphyrinogen III => Protoporphyrinogen IX. Coproporphyrinogen III + Oxygen <=> Protoporphyrinogen IX + 2 CO2 + 2 H2O (R03220, EC 1.3.3.3). Catalysed by coproporphyrinogen III oxidase: 140157006.
7. Protoporphyrinogen IX => Protoporphyrin. Reaction R03222.
8. Protoporphyrin => Heme. Protoporphyrin + Fe2+ <=> Heme + 2 H+ (R00310, EC 4.98.1.1). Catalysed by protoporphyrin/coproporphyrin ferrochelatase: 140142779.

Reaction sequence 3 (genes listed for only part of it):
1. L-Tryptophan => L-Formylkynurenine. L-Tryptophan + Oxygen <=> L-Formylkynurenine (R00678, EC 1.13.11.11). Catalysed by tryptophan 2,3-dioxygenase: 140160785.
2. L-Formylkynurenine => L-Kynurenine. L-Formylkynurenine + H2O <=> Formate + L-Kynurenine (R01959, EC 3.5.1.9). Catalysed by arylformamidase: 140137879.
3. L-Kynurenine => 3-Hydroxy-L-kynurenine. L-Kynurenine + Oxygen + NADPH + H+ <=> 3-Hydroxy-L-kynurenine + NADP+ + H2O (R01960, EC 1.14.13.9). Catalysed by kynurenine 3-monooxygenase: 140163788.
4. 3-Hydroxy-L-kynurenine => 3-Hydroxyanthranilate. Reaction R02668.
5. 3-Hydroxyanthranilate => 2-Amino-3-carboxymuconate semialdehyde. 3-Hydroxyanthranilate + Oxygen <=> 2-Amino-3-carboxymuconate semialdehyde (R02665, EC 1.13.11.6). Catalysed by 3-hydroxyanthranilate 3,4-dioxygenase: 140141080.
6. 2-Amino-3-carboxymuconate semialdehyde => Quinolinate. Quinolinate + H2O <=> 2-Amino-3-carboxymuconate semialdehyde (R04293). Non-enzymatic.
7. Quinolinate => Nicotinate D-ribonucleotide. Nicotinate D-ribonucleotide + Diphosphate + CO2 <=> Quinolinate + 5-Phospho-alpha-D-ribose 1-diphosphate (R03348, EC 2.4.2.19). Catalysed by nicotinate-nucleotide pyrophosphorylase (carboxylating): 140146430.
8. Nicotinate D-ribonucleotide => Deamino-NAD+. ATP + Nicotinate D-ribonucleotide <=> Diphosphate + Deamino-NAD+ (R03005, EC 2.7.7.1, 2.7.7.18). Catalysed by nicotinamide mononucleotide adenylyltransferase: 140148578.
9. Deamino-NAD+ => NAD+. ATP + Deamino-NAD+ + L-Glutamine + H2O <=> AMP + Diphosphate + NAD+ + L-Glutamate (R00257, EC 6.3.5.1). Catalysed by NAD+ synthase (glutamine-hydrolysing): 140166414.

Reaction sequence 4 (genes listed for only part of it):
1. 4-Hydroxybenzoate + all-trans-Polyprenyl diphosphate => 4-Hydroxy-3-polyprenylbenzoate. all-trans-Polyprenyl diphosphate + 4-Hydroxybenzoate <=> 4-Hydroxy-3-polyprenylbenzoate + Diphosphate (R05000, EC 2.5.1.39). Catalysed by 4-hydroxybenzoate polyprenyltransferase: 140160792.
2. 4-Hydroxy-3-polyprenylbenzoate => 3,4-Dihydroxy-5-polyprenylbenzoate. 4-Hydroxy-3-polyprenylbenzoate + 2 Reduced [2Fe-2S] ferredoxin + Oxygen + 2 H+ <=> 3,4-Dihydroxy-5-polyprenylbenzoate + 2 Oxidized [2Fe-2S] ferredoxin + H2O (R08770, EC 1.14.15.45). Catalysed by 4-hydroxy-3-polyprenylbenzoate 5-hydroxylase / 2-methoxy-6-polyprenylphenol 4-hydroxylase: 140152432.
3. 3,4-Dihydroxy-5-polyprenylbenzoate => 3-Methoxy-4-hydroxy-5-polyprenylbenzoate. Reaction R08771.
4. 3-Methoxy-4-hydroxy-5-polyprenylbenzoate => 2-Polyprenyl-6-methoxyphenol. 3-Methoxy-4-hydroxy-5-polyprenylbenzoate <=> 2-Polyprenyl-6-methoxyphenol + CO2 (R08772, EC 4.1.1.130). Catalysed by 4-hydroxy-3-methoxy-5-polyprenylbenzoate decarboxylase: 140166027.
5. 2-Polyprenyl-6-methoxyphenol => 2-Methoxy-6-all-trans-polyprenyl-1,4-benzoquinol. 2-Polyprenyl-6-methoxyphenol + 2 Reduced [2Fe-2S] ferredoxin + Oxygen + 2 H+ <=> 2-Methoxy-6-all-trans-polyprenyl-1,4-benzoquinol + 2 Oxidized [2Fe-2S] ferredoxin + H2O (R13426, EC 1.14.15.46). Catalysed by 4-hydroxy-3-polyprenylbenzoate 5-hydroxylase / 2-methoxy-6-polyprenylphenol 4-hydroxylase: 140152432.
6. 2-Methoxy-6-all-trans-polyprenyl-1,4-benzoquinol => 5-Methoxy-2-methyl-3-(all-trans-polyprenyl)benzene-1,4-diol. S-Adenosyl-L-methionine + 2-Methoxy-6-all-trans-polyprenyl-1,4-benzoquinol <=> S-Adenosyl-L-homocysteine + 5-Methoxy-2-methyl-3-(all-trans-polyprenyl)benzene-1,4-diol (R09737, EC 2.1.1.201). Catalysed by 2-methoxy-6-polyprenyl-1,4-benzoquinol methylase: 140164246.
7. 5-Methoxy-2-methyl-3-(all-trans-polyprenyl)benzene-1,4-diol => 2-Polyprenyl-3-methyl-6-methoxy-1,4-benzoquinone. Reaction R13456.
8. 2-Polyprenyl-3-methyl-6-methoxy-1,4-benzoquinone => 2-Polyprenyl-3-methyl-5-hydroxy-6-methoxy-1,4-benzoquinone. 2-Polyprenyl-3-methyl-6-methoxy-1,4-benzoquinone + NADH + Oxygen <=> 2-Polyprenyl-3-methyl-5-hydroxy-6-methoxy-1,4-benzoquinone + NAD+ + H2O (R13408, EC 1.14.13.253). Catalysed by 3-demethoxyubiquinone 3-hydroxylase (NADH): 140136341.
9. 2-Polyprenyl-3-methyl-5-hydroxy-6-methoxy-1,4-benzoquinone => Ubiquinone. Reaction R08781.

Reaction sequence 5:
1. IMP => N6-(1,2-Dicarboxyethyl)-AMP. GTP + IMP + L-Aspartate <=> GDP + Orthophosphate + N6-(1,2-Dicarboxyethyl)-AMP (R01135, EC 6.3.4.4). Catalysed by adenylosuccinate synthase: 140146522.
2. N6-(1,2-Dicarboxyethyl)-AMP => AMP. N6-(1,2-Dicarboxyethyl)-AMP <=> Fumarate + AMP (R01083, EC 4.3.2.2). Catalysed by adenylosuccinate lyase: 140156743.
3. AMP => ADP. ATP + AMP <=> 2 ADP (R00127, EC 2.7.4.3). Catalysed by adenylate kinase: 140137014; adenylate kinase: 140158644; adenylate/nucleoside-diphosphate kinase: 140156483. Alternatively: Nucleoside triphosphate + AMP <=> NDP + ADP (R00333, EC 2.7.4.10). Catalysed by nucleoside-triphosphate--adenylate kinase: 140140880.
4. ADP => ATP. ATP + NDP <=> ADP + Nucleoside triphosphate (R00331, EC 2.7.4.6). Catalysed by nucleoside-diphosphate kinase: 140143843, 140160658, 140170113; adenylate/nucleoside-diphosphate kinase: 140156483.

Reaction sequence 6:
1. UMP <=> UDP. ATP + UMP <=> ADP + UDP (R00158, EC 2.7.4.14). Catalysed by UMP-CMP kinase: 140141076.
2. UDP <=> UTP. ATP + UDP <=> ADP + UTP (R00156, EC 2.7.4.6). Catalysed by nucleoside-diphosphate kinase: 140143843, 140160658, 140170113; adenylate/nucleoside-diphosphate kinase: 140156483.
3. UTP => CTP. ATP + UTP + Ammonia <=> ADP + Orthophosphate + CTP (R00571, EC 6.3.4.2). Catalysed by CTP synthase: 140141516. Alternatively: ATP + UTP + L-Glutamine + H2O <=> ADP + Orthophosphate + CTP + L-Glutamate (R00573, EC 6.3.4.2). Catalysed by CTP synthase: 140141516.
4. CTP <=> CDP. ATP + CDP <=> ADP + CTP (R00570, EC 2.7.4.6). Catalysed by nucleoside-diphosphate kinase: 140143843, 140160658, 140170113; adenylate/nucleoside-diphosphate kinase: 140156483.

Reaction sequence 7:
1. Pantothenate => D-4'-Phosphopantothenate. ATP + Pantothenate <=> ADP + D-4'-Phosphopantothenate (R03018, EC 2.7.1.33). Catalysed by type II pantothenate kinase: 140148759.
2. D-4'-Phosphopantothenate => (R)-4'-Phosphopantothenoyl-L-cysteine. ATP + D-4'-Phosphopantothenate + L-Cysteine <=> AMP + Diphosphate + (R)-4'-Phosphopantothenoyl-L-cysteine (R04230, EC 6.3.2.51). Catalysed by phosphopantothenate---cysteine ligase (ATP): 140150243.
3. (R)-4'-Phosphopantothenoyl-L-cysteine => Pantetheine 4'-phosphate. (R)-4'-Phosphopantothenoyl-L-cysteine <=> Pantetheine 4'-phosphate + CO2 (R03269, EC 4.1.1.36). Catalysed by phosphopantothenoylcysteine decarboxylase: 140171644.
4. Pantetheine 4'-phosphate => Dephospho-CoA. ATP + Pantetheine 4'-phosphate <=> Diphosphate + Dephospho-CoA (R03035, EC 2.7.7.3). Catalysed by phosphopantetheine adenylyltransferase / dephospho-CoA kinase: 140162501.
5. Dephospho-CoA => CoA. ATP + Dephospho-CoA <=> ADP + CoA (R00130, EC 2.7.1.24). Catalysed by dephospho-CoA kinase: 140150535; phosphopantetheine adenylyltransferase / dephospho-CoA kinase: 140162501.

Reaction sequence 8:
1. Octanoyl-[acp] => [Glycine cleavage system H]-N6-octanoyl-L-lysine. Octanoyl-[acp] + Glycine cleavage system H <=> [Glycine cleavage system H]-N6-octanoyl-L-lysine + Acyl-carrier protein (R12428, EC 2.3.1.181). Catalysed by lipoyl(octanoyl) transferase 2: 140154235.
2. [Glycine cleavage system H]-N6-octanoyl-L-lysine => Dihydrolipoylprotein. [Glycine cleavage system H]-N6-octanoyl-L-lysine + [Fe-S] cluster scaffold protein carrying a [4Fe-4S]2+ cluster + 2 S-Adenosyl-L-methionine + 2 Reduced [2Fe-2S] ferredoxin + 8 H+ <=> Dihydrolipoylprotein + [Fe-S] cluster scaffold protein + 2 Hydrogen sulfide + 4 Fe2+ + 2 L-Methionine + 2 5'-Deoxyadenosine + 2 Oxidized [2Fe-2S] ferredoxin (R12424, EC 2.8.1.8). Catalysed by lipoyl synthase: 140160637.
3. Dihydrolipoylprotein => Enzyme N6-(dihydrolipoyl)lysine. Dihydrolipoylprotein + Lipoyl-carrier protein E2 <=> Glycine cleavage system H + Enzyme N6-(dihydrolipoyl)lysine (R12432, EC 2.3.1.204). Catalysed by lipoyltransferase 1: 140155659.

Reaction sequence 9:
1. L-Glutamate => gamma-L-Glutamyl-L-cysteine. ATP + L-Glutamate + L-Cysteine <=> ADP + Orthophosphate + gamma-L-Glutamyl-L-cysteine (R00894, EC 6.3.2.2). Catalysed by glutamate---cysteine ligase catalytic subunit: 140151068; glutamate---cysteine ligase regulatory subunit: 140138802.
2. gamma-L-Glutamyl-L-cysteine => Glutathione. ATP + gamma-L-Glutamyl-L-cysteine + Glycine <=> ADP + Orthophosphate + Glutathione (R00497, EC 6.3.2.3). Catalysed by glutathione synthase: 140146435.

Reaction sequence 10 (genes listed for only part of it):
1. L-Glutamate => L-Glutamyl-tRNA(Glu). tRNA(Glu) + L-Glutamate + ATP <=> L-Glutamyl-tRNA(Glu) + Diphosphate + AMP (R05578, EC 6.1.1.17). Catalysed by glutamyl-tRNA synthetase: 140155229; bifunctional glutamyl/prolyl-tRNA synthetase: 140141070.
2. L-Glutamyl-tRNA(Glu) => (S)-4-Amino-5-oxopentanoate. Reaction R04109.
3. (S)-4-Amino-5-oxopentanoate => 5-Aminolevulinate. 5-Aminolevulinate <=> (S)-4-Amino-5-oxopentanoate (R02272, EC 5.4.3.8). Catalysed by glutamate-1-semialdehyde 2,1-aminomutase: 140163919.
4. 5-Aminolevulinate => Porphobilinogen. Reaction R00036 (140165702), as in step 2 of reaction sequence 2.
5. Porphobilinogen => Hydroxymethylbilane. Reaction R00084 (140169997), as in step 3 of reaction sequence 2.
6. Hydroxymethylbilane => Uroporphyrinogen III. Reaction R03165 (140151424), as in step 4 of reaction sequence 2.
7. Uroporphyrinogen III => Coproporphyrinogen III. Reaction R03197 (140146074), as in step 5 of reaction sequence 2.
8. Coproporphyrinogen III => Protoporphyrinogen IX. Reaction R03220 (140157006), as in step 6 of reaction sequence 2.
9. Protoporphyrinogen IX => Protoporphyrin. Reaction R03222 or R09489 or R12605.
10. Protoporphyrin => Heme. Reaction R00310 (140142779), as in step 8 of reaction sequence 2.

Reaction sequence 11:
1. L-Glutamine => Carbamoyl phosphate. 2 ATP + L-Glutamine + HCO3- + H2O <=> 2 ADP + Orthophosphate + L-Glutamate + Carbamoyl phosphate (R00575, EC 6.3.5.5). Catalysed by carbamoyl-phosphate synthase / aspartate carbamoyltransferase / dihydroorotase: 140148106.
2. Carbamoyl phosphate => N-Carbamoyl-L-aspartate. Carbamoyl phosphate + L-Aspartate <=> Orthophosphate + N-Carbamoyl-L-aspartate (R01397, EC 2.1.3.2). Catalysed by carbamoyl-phosphate synthase / aspartate carbamoyltransferase / dihydroorotase: 140148106.
3. N-Carbamoyl-L-aspartate => (S)-Dihydroorotate. (S)-Dihydroorotate + H2O <=> N-Carbamoyl-L-aspartate (R01993, EC 3.5.2.3). Catalysed by carbamoyl-phosphate synthase / aspartate carbamoyltransferase / dihydroorotase: 140148106.
4. (S)-Dihydroorotate => Orotate. (S)-Dihydroorotate + Quinone <=> Orotate + Hydroquinone (R01868, EC 1.3.5.2). Catalysed by dihydroorotate dehydrogenase: 140146588.
5. Orotate + 5-Phospho-alpha-D-ribose 1-diphosphate => Orotidine 5'-phosphate. Orotidine 5'-phosphate + Diphosphate <=> Orotate + 5-Phospho-alpha-D-ribose 1-diphosphate (R01870, EC 2.4.2.10). Catalysed by uridine monophosphate synthetase: 140155716.
6. Orotidine 5'-phosphate => UMP. Orotidine 5'-phosphate <=> UMP + CO2 (R00965, EC 4.1.1.23). Catalysed by uridine monophosphate synthetase: 140155716.

Reaction sequence 12 (genes listed for only part of it):
1. L-Aspartate => Iminoaspartate. L-Aspartate + NAD+ <=> Iminoaspartate + NADH + H+ (R07410, EC 1.4.1.21). Catalysed by aspartate dehydrogenase: 140148402. Alternatively: L-Aspartate + NADP+ <=> Iminoaspartate + NADPH + H+ (R07407, EC 1.4.1.21). Catalysed by aspartate dehydrogenase: 140148402.
2. Iminoaspartate => Quinolinate. Reaction R04292.
3. Quinolinate => Nicotinate D-ribonucleotide. Reaction R03348 (140146430), as in step 7 of reaction sequence 3.
4. Nicotinate D-ribonucleotide => Deamino-NAD+. Reaction R03005 (140148578), as in step 8 of reaction sequence 3.
5. Deamino-NAD+ => NAD+. Reaction R00257 (140166414), as in step 9 of reaction sequence 3.

Reaction sequence 13:
1. Octanoyl-[acp] => [Lipoyl-carrier protein E2]-N6-octanoyl-L-lysine. Octanoyl-[acp] + Lipoyl-carrier protein E2 <=> [Lipoyl-carrier protein E2]-N6-octanoyl-L-lysine + Acyl-carrier protein (R12427, EC 2.3.1.181). Catalysed by lipoyltransferase 1: 140155659.
2. [Lipoyl-carrier protein E2]-N6-octanoyl-L-lysine => Enzyme N6-(dihydrolipoyl)lysine. [Lipoyl-carrier protein E2]-N6-octanoyl-L-lysine + [Fe-S] cluster scaffold protein carrying a [4Fe-4S]2+ cluster + 2 S-Adenosyl-L-methionine + 2 Reduced [2Fe-2S] ferredoxin + 8 H+ <=> Enzyme N6-(dihydrolipoyl)lysine + [Fe-S] cluster scaffold protein + 2 Hydrogen sulfide + 4 Fe2+ + 2 L-Methionine + 2 5'-Deoxyadenosine + 2 Oxidized [2Fe-2S] ferredoxin (R12423, EC 2.8.1.8). Catalysed by lipoyl synthase: 140160637.
3. From the substrate of step 1: Octanoyl-[acp] => [Glycine cleavage system H]-N6-octanoyl-L-lysine. Reaction R12428 (140154235), as in step 1 of reaction sequence 8.
4. [Glycine cleavage system H]-N6-octanoyl-L-lysine => Dihydrolipoylprotein. Reaction R12424 (140160637), as in step 2 of reaction sequence 8.

Reaction sequence 14 (genes listed for only part of it):
1. Tetrahydrofolate => 5,10-Methylenetetrahydrofolate. Reaction R00945.
2. 5,10-Methylenetetrahydrofolate <=> 5,10-Methenyltetrahydrofolate. 5,10-Methylenetetrahydrofolate + NADP+ <=> 5,10-Methenyltetrahydrofolate + NADPH (R01220, EC 1.5.1.5). Catalysed by methylenetetrahydrofolate dehydrogenase (NADP+) / methenyltetrahydrofolate cyclohydrolase / formyltetrahydrofolate synthetase: 140153732.
3. 5,10-Methenyltetrahydrofolate <=> 10-Formyltetrahydrofolate. 5,10-Methenyltetrahydrofolate + H2O <=> 10-Formyltetrahydrofolate + H+ (R01655, EC 3.5.4.9). Catalysed by methylenetetrahydrofolate dehydrogenase (NADP+) / methenyltetrahydrofolate cyclohydrolase / formyltetrahydrofolate synthetase: 140153732.
4. 10-Formyltetrahydrofolate => Tetrahydrofolate. Tetrahydrofolate + Formate + ATP <=> ADP + Orthophosphate + 10-Formyltetrahydrofolate (R00943, EC 6.3.4.3). Catalysed by methylenetetrahydrofolate dehydrogenase (NADP+) / methenyltetrahydrofolate cyclohydrolase / formyltetrahydrofolate synthetase: 140153732.

Reaction sequence 15 (genes listed for only part of it):
1. GTP => (8S)-3',8-Cyclo-7,8-dihydroguanosine 5'-triphosphate. GTP + S-Adenosyl-L-methionine + Reduced acceptor <=> (8S)-3',8-Cyclo-7,8-dihydroguanosine 5'-triphosphate + 5'-Deoxyadenosine + L-Methionine + Acceptor (R09394, EC 4.1.99.22). Catalysed by GTP 3',8-cyclase / cyclic pyranopterin monophosphate synthase: 140153612.
2. (8S)-3',8-Cyclo-7,8-dihydroguanosine 5'-triphosphate => Precursor Z. (8S)-3',8-Cyclo-7,8-dihydroguanosine 5'-triphosphate + H2O <=> Precursor Z + Diphosphate (R11372, EC 4.6.1.17). Catalysed by GTP 3',8-cyclase / cyclic pyranopterin monophosphate synthase: 140153612.
3. Precursor Z => Molybdopterin. Precursor Z + 2 Thiocarboxy-[sulfur-carrier protein] <=> Molybdopterin + 2 Sulfur-carrier protein (R09395, EC 2.8.1.12). Catalysed by molybdopterin synthase catalytic subunit: 140159334.
4. Molybdopterin => Adenylated molybdopterin. Reaction R09726.
5. Adenylated molybdopterin => Molybdoenzyme molybdenum cofactor. Reaction R09735.

Further reactions:
- Malonyl-[acp] methyl ester => 3-Ketoglutaryl-[acp] methyl ester. Malonyl-[acp] methyl ester + Malonyl-[acyl-carrier protein] <=> 3-Ketoglutaryl-[acp] methyl ester + CO2 + Acyl-carrier protein (R10115, EC 2.3.1.179). Catalysed by 3-oxoacyl-[acyl-carrier-protein] synthase II: 140158953.
- Glutaryl-[acp] methyl ester => 3-Ketopimeloyl-[acp] methyl ester. Glutaryl-[acp] methyl ester + Malonyl-[acyl-carrier protein] <=> 3-Ketopimeloyl-[acp] methyl ester + CO2 + Acyl-carrier protein (R10119, EC 2.3.1.179). Catalysed by 3-oxoacyl-[acyl-carrier-protein] synthase II: 140158953.
- Riboflavin => FMN. ATP + Riboflavin <=> ADP + FMN (R00549, EC 2.7.1.26). Catalysed by riboflavin kinase: 140142550.
- FMN => FAD. ATP + FMN <=> Diphosphate + FAD (R00161, EC 2.7.7.2). Catalysed by FAD synthetase: 140154813.
- Cob(II)yrinate a,c diamide => Adenosyl cobyrinate a,c diamide. 2 ATP + 2 Cob(II)yrinate a,c diamide + [Reduced NADPH---hemoprotein reductase] <=> 2 Triphosphate + 2 Adenosyl cobyrinate a,c diamide + [Oxidized NADPH---hemoprotein reductase] (R12184, EC 2.5.1.17). Catalysed by cob(I)alamin adenosyltransferase: 140152830.
- Coproporphyrin III => Fe-coproporphyrin III. Fe-coproporphyrin III + 2 H+ <=> Coproporphyrin III + Fe2+ (R11329, EC 4.99.1.9). Catalysed by protoporphyrin/coproporphyrin ferrochelatase: 140142779.
- D-Fructose 6-phosphate => D-Mannose 6-phosphate. D-Mannose 6-phosphate <=> D-Fructose 6-phosphate (R00772, EC 5.3.1.8). Catalysed by mannose-6-phosphate isomerase: 140154866.
- D-Mannose 6-phosphate <=> D-Mannose 1-phosphate (R01818, EC 5.4.2.8). Catalysed by phosphomannomutase: 140151524.
- Dihydropteroate => Dihydrofolate. ATP + Dihydropteroate + L-Glutamate <=> ADP + Orthophosphate + Dihydrofolate (R02237, EC 6.3.2.17). Catalysed by folylpolyglutamate synthase: 140137761.
- 2-Oxo-3-hydroxy-4-phosphobutanoate <=> O-Phospho-4-hydroxy-L-threonine. O-Phospho-4-hydroxy-L-threonine + 2-Oxoglutarate <=> 2-Oxo-3-hydroxy-4-phosphobutanoate + L-Glutamate (R05085, EC 2.6.1.52). Catalysed by phosphoserine aminotransferase: 140142448.
- Pyridoxine phosphate => Pyridoxal phosphate. Pyridoxine phosphate + Oxygen <=> Hydrogen peroxide + Pyridoxal phosphate (R00278, EC 1.4.3.5). Catalysed by pyridoxamine 5'-phosphate oxidase: 140163160.
- Thiamin monophosphate => Thiamine. Thiamin monophosphate + H2O <=> Thiamine + Orthophosphate (R02135, EC 3.1.3.1). Catalysed by alkaline phosphatase: 140138778, 140150056, 140154725, 140155932, 140161932, 140162949, 140165078, 140167439, 140167493, 140168125.
- Thiamine => Thiamin diphosphate. ATP + Thiamine <=> AMP + Thiamin diphosphate (R00619, EC 2.7.6.2). Catalysed by thiamine pyrophosphokinase: 140155709.
- L-Valine <=> 3-Methyl-2-oxobutanoic acid. L-Valine + 2-Oxoglutarate <=> 3-Methyl-2-oxobutanoic acid + L-Glutamate (R01214, EC 2.6.1.42). Catalysed by branched-chain amino acid aminotransferase: 140155185.
- 3-Aminopropanal => beta-Alanine. 3-Aminopropanal + NAD+ + H2O <=> beta-Alanine + NADH + H+ (R00904, EC 1.2.1.3). Catalysed by aldehyde dehydrogenase (NAD+): 140137791, 140165712.
- 7,8-Dihydroneopterin 3'-triphosphate => 7,8-Dihydroneopterin. 7,8-Dihydroneopterin 3'-triphosphate + 3 H2O <=> 7,8-Dihydroneopterin + 3 Orthophosphate (R04620, EC 3.1.3.1). Catalysed by alkaline phosphatase: 140138778, 140150056, 140154725, 140155932, 140161932, 140162949, 140165078, 140167439, 140167493, 140168125.
- Phylloquinol => Vitamin K1 epoxide. Gla protein + Vitamin K1 epoxide + H2O <=> Gla protein precursor + Phylloquinol + CO2 + Oxygen (R05144, EC 4.1.1.90). Catalysed by vitamin K-dependent gamma-carboxylase: 140159298.
- Vitamin K1 epoxide => Phylloquinone. Phylloquinone + Oxidized dithiothreitol + H2O <=> Vitamin K1 epoxide + Dithiothreitol (R03511, EC 1.17.4.4). Catalysed by vitamin-K-epoxide reductase (warfarin-sensitive): 140136639.
- Heme O => Heme A. Heme O + H2O + 2 Acceptor <=> Heme A + 2 Reduced acceptor (R07412, EC 1.17.99.9). Catalysed by heme a synthase: 140148117.
- GTP => 7,8-Dihydroneopterin 3'-triphosphate. GTP + H2O <=> 7,8-Dihydroneopterin 3'-triphosphate + Formate (R00424, EC 3.5.4.16). Catalysed by GTP cyclohydrolase IA: 140152597.
- Menaquinol => 2,3-Epoxymenaquinone. 2,3-Epoxymenaquinone + Gla protein + H2O <=> Menaquinol + Gla protein precursor + CO2 + Oxygen (R09991, EC 4.1.1.90). Catalysed by vitamin K-dependent gamma-carboxylase: 140159298.
- 2,3-Epoxymenaquinone => Menaquinone. 2,3-Epoxymenaquinone + Dithiothreitol <=> Menaquinone + Oxidized dithiothreitol + H2O (R09992, EC 1.17.4.4). Catalysed by vitamin-K-epoxide reductase (warfarin-sensitive): 140136639.
- Tetrahydrofolate <=> THF-L-glutamate. ATP + Tetrahydrofolate + L-Glutamate <=> ADP + Orthophosphate + THF-L-glutamate (R00942, EC 6.3.2.17). Catalysed by folylpolyglutamate synthase: 140137761.
- Enzyme N6-(dihydrolipoyl)lysine <=> Enzyme N6-(lipoyl)lysine. Enzyme N6-(dihydrolipoyl)lysine + NAD+ <=> Enzyme N6-(lipoyl)lysine + NADH + H+ (R07618, EC 1.8.1.4). Catalysed by dihydrolipoyl dehydrogenase: 140148441.
- beta-Carotene => Retinal. beta-Carotene + Oxygen <=> 2 Retinal (R00032, EC 1.13.11.63). Catalysed by beta-carotene 15,15'-dioxygenase: 140160678.
- Pyridoxal <=> Pyridoxal phosphate. Pyridoxal phosphate + H2O <=> Pyridoxal + Orthophosphate (R00173, EC 3.1.3.74). Catalysed by pyridoxal phosphate phosphatase PHOSPHO2: 140151099.
- Pyridoxal <=> Pyridoxal phosphate. ATP + Pyridoxal <=> ADP + Pyridoxal phosphate (R00174, EC 2.7.1.35). Catalysed by pyridoxine kinase: 140156825.
- Nicotinate => Nicotinate D-ribonucleotide. Nicotinate D-ribonucleotide + Diphosphate + ADP + Orthophosphate <=> Nicotinate + 5-Phospho-alpha-D-ribose 1-diphosphate + ATP + H2O + H+ (R01724, EC 6.3.4.21). Catalysed by nicotinate phosphoribosyltransferase: 140163074.
- Cob(I)alamin => Cobamide coenzyme. ATP + Cob(I)alamin <=> Triphosphate + Cobamide coenzyme (R01492, EC 2.5.1.17). Catalysed by cob(I)alamin adenosyltransferase: 140152830.
- Pyridoxine <=> Pyridoxine phosphate. ATP + Pyridoxine <=> ADP + Pyridoxine phosphate (R01909, EC 2.7.1.35). Catalysed by pyridoxine kinase: 140156825.
- Pyridoxine <=> Pyridoxine phosphate. Pyridoxine + Orthophosphate <=> Pyridoxine phosphate + H2O (R01911, EC 3.1.3.74). Catalysed by pyridoxal phosphate phosphatase PHOSPHO2: 140151099.
- L-Cysteine => [Enzyme]-S-sulfanylcysteine. [Enzyme]-cysteine + L-Cysteine <=> [Enzyme]-S-sulfanylcysteine + L-Alanine (R07460, EC 2.8.1.7). Catalysed by cysteine desulfurase: 140146720.
- Retinol <=> Retinal. Retinol + NADP+ <=> Retinal + NADPH + H+ (R08379, EC 1.1.1.300). Catalysed by retinol dehydrogenase 13: 140153490.
- THF-polyglutamate <=> THF-polyglutamate. ATP + THF-polyglutamate(n) + L-Glutamate <=> ADP + Orthophosphate + THF-polyglutamate(n+1) (R04241, EC 6.3.2.17). Catalysed by folylpolyglutamate synthase: 140137761.
- THF-polyglutamate => Tetrahydrofolate. THF-polyglutamate + (n-1) H2O <=> Tetrahydrofolate + (n-1) L-Glutamate (R04242, EC 3.4.19.9). Catalysed by gamma-glutamyl hydrolase: 140164388.

The pathway described above: Biosynthesis of cofactors - Amphiura filiformis
KEGG pathway afil01240
Class: Pathway map

Modules complete in this genome:
- Ubiquinone biosynthesis, eukaryotes, 4-hydroxybenzoate + polyprenyl-PP => ubiquinone (M00128)
- Ascorbate biosynthesis, animals, glucose-1P => ascorbate (M00129)
- Adenine ribonucleotide biosynthesis, IMP => ADP,ATP (M00049)
- Pyrimidine ribonucleotide biosynthesis, UMP => UDP/UTP,CDP/CTP (M00052)
- Glutathione biosynthesis, glutamate => glutathione (M00118)
- Coenzyme A biosynthesis, pantothenate => CoA (M00120)
- Heme biosynthesis, animals and fungi, glycine => heme (M00868)
- Tetrahydrobiopterin biosynthesis, GTP => BH4 (M00842)
- Lipoic acid biosynthesis, eukaryotes, octanoyl-ACP => dihydrolipoyl-H (M00882)
- Lipoic acid biosynthesis, animals and bacteria, octanoyl-ACP => dihydrolipoyl-H => dihydrolipoyl-E2 (M00883)
- NAD biosynthesis, tryptophan => quinolinate => NAD (M00912)
